One subsystem of 1080 (emmaatlls/git_repository_emma), a genome-scale metabolic model of an organism or community that the file does not name: 6 reactions and 1 gene.
The model file names no subsystems; reactions are grouped by the subsystem or pathway that their identifiers have in BiGG, VMH, KEGG or MetaCyc, so a group may be only a fragment of its pathway.

1. NADH hydratase
   H2O + NADH => (R)-NADHX  (cytosol)
   Genes: none (spontaneous)

2. NADHX epimerase
   Adenosine 5'-(3-{5-[(2S)-5-carbamoyl-2-hydroxy-3,4-dihydropyridin-1-yl]-5-deoxy-?-D-ribofuranosyl} dihydrogen diphosphate) <=> (R)-NADHX  (cytosol)
   Genes: NOCFIE_04359

3. NADHX dehydratase
   ADP + Adenosine 5'-(3-{5-[(2S)-5-carbamoyl-2-hydroxy-3,4-dihydropyridin-1-yl]-5-deoxy-?-D-ribofuranosyl} dihydrogen diphosphate) => AMP + H+ + NADH + Phosphate  (cytosol)
   Genes: NOCFIE_04359

4. NADPH hydratase
   H2O + NADPH => (R)-NADPHX  (cytosol)
   Genes: none (spontaneous)

5. NADPHX epimerase
   (R)-NADPHX <=> (S)-NADPHX  (cytosol)
   Genes: NOCFIE_04359

6. NADPHX dehydratase
   ADP + (S)-NADPHX => AMP + H+ + NADPH + Phosphate  (cytosol)
   Genes: NOCFIE_04359

Subsystem: Metabolite Repair